Cardiolipin Biosynthesis CL(12:0/16:1(11Z)/18:1(9Z)/24:1(11Z)) (PW007366)

Organism: Saccharomyces cerevisiae S288C
Source: YMDB

Reactions of these enzymes among the pathway's metabolites
1. PA(12:0/16:1(11Z)) + Hydrogen Ion + Cytidine triphosphate => Pyrophosphate + CDP-DG(12:0/16:1(11Z)); enzyme: Phosphatidate cytidylyltransferase (CDS1), Phosphatidate cytidylyltransferase, mitochondrial (TAM41)
2. CDP-DG(12:0/16:1(11Z)) + Glycerol 3-phosphate => PGP(16:0/16:0) + Hydrogen Ion + Cytidine monophosphate; enzyme: CDP-diacylglycerol--glycerol-3-phosphate 3-phosphatidyltransferase (PGS1)
3. PGP(16:0/16:0) + water => phosphate + PG(16:0/16:0); enzyme: Phosphatidylglycerophosphatase GEP4, mitochondrial (GEP4)
4. PG(16:0/16:0) + CDP-DG(18:1(9Z)/24:1(11Z)) => Cytidine monophosphate + Hydrogen Ion + CL(12:0/16:1(11Z)/18:1(9Z)/24:1(11Z)); enzyme: Cardiolipin synthase (CRD1)
5. CL(12:0/16:1(11Z)/18:1(9Z)/24:1(11Z)) => 1-MLCL(0:0/16:0/16:0/16:0); enzyme: Cld1p (N1P9W4)
6. 2-MLCL(16:0/16:0/16:0/0:0) => CL(12:0/16:1(11Z)/18:1(9Z)/24:1(11Z)); enzyme: Taz1p (N1NWI7)

Proteins
Probable 1-acyl-sn-glycerol-3-phosphate acyltransferase (SLC1, YDL052C, P33333); Glycerol-3-phosphate O-acyltransferase 1 (GPT1, YBL011W, P32784); Glycerol-3-phosphate O-acyltransferase 2 (GPT2, YKR067W, P36148); Lysophospholipid acyltransferase (ALE1, YOR175C, Q08548); CDP-diacylglycerol--glycerol-3-phosphate 3-phosphatidyltransferase (PGS1, YCL004W, P25578); Phosphatidate cytidylyltransferase (CDS1, YBR029C, P38221); Cardiolipin synthase (CRD1, YDL142C, Q07560); Lipase 5 (TGL5, YOR081C, Q12043); Lipase 4 (TGL4, YKR089C, P36165); Phosphatidylglycerophosphatase GEP4, mitochondrial (GEP4, YHR100C, P38812); Taz1p (N1NWI7); Cld1p (N1P9W4); Mitochondrial distribution and morphology protein 35 (MDM35, YKL053C-A, O60200); Mitochondrial distribution and morphology protein 10 (MDM10, YAL010C, P18409); Maintenance of mitochondrial morphology protein 1 (MMM1, YLL006W, P41800); Mitochondrial distribution and morphology protein 34 (MDM34, YGL219C, P53083); Phosphatidate cytidylyltransferase, mitochondrial (TAM41, YGR046W, P53230); Protein UPS1, mitochondrial (UPS1, YLR193C, Q05776); Lysophosphatidic acid:oleoyl-CoA acyltransferase 1 (LOA1, YPR139C, Q06508); Mitochondrial distribution and morphology protein 12 (MDM12, YOL009C, Q92328)

Metabolites
Coenzyme A; Glycerol 3-phosphate; Pyrophosphate; LPA(16:0/0:0); Cytidine triphosphate; Palmityl-CoA; Dihydroxyacetone phosphate; Cytidine monophosphate; NADPH; NADP; hexadec-2-enoyl-CoA; palmitoyl-CoA; hydron; water; phosphate; PA(16:0/16:1(9Z)); CL(12:0/16:1(11Z)/18:1(9Z)/24:1(11Z)); 1-MLCL(0:0/16:0/16:0/16:0); 2-MLCL(16:0/16:0/16:0/0:0); CDP-DG(12:0/16:1(11Z)); CDP-DG(18:1(9Z)/24:1(11Z)); PA(12:0/16:1(11Z)); PGP(16:0/16:0); PG(16:0/16:0); Glycerone phosphate